Organism: Homo sapiens

Associated metabolites
TG(20:0/16:0/22:2(13Z,16Z)) (PMID 2833496, 22578199); TG(20:0/16:0/22:4(7Z,10Z,13Z,16Z)) (PMID 2833496, 22578199); TG(20:0/16:0/22:5(4Z,7Z,10Z,13Z,16Z)) (PMID 2833496, 22578199); TG(20:0/16:0/18:3(9Z,12Z,15Z)) (PMID 2833496, 22578199); TG(20:0/16:0/18:4(6Z,9Z,12Z,15Z)) (PMID 2833496, 22578199); TG(20:0/16:0/20:4(8Z,11Z,14Z,17Z)) (PMID 2833496, 22578199); TG(20:0/16:0/20:5(5Z,8Z,11Z,14Z,17Z)) (PMID 2833496, 22578199); TG(20:0/16:0/22:5(7Z,10Z,13Z,16Z,19Z)) (PMID 2833496, 22578199); TG(20:0/16:0/22:6(4Z,7Z,10Z,13Z,16Z,19Z)) (PMID 2833496, 22578199); TG(20:0/16:0/O-18:0) (PMID 2833496, 22578199); TG(20:0/18:0/20:0) (PMID 2833496, 22578199); TG(20:0/18:0/22:0) (PMID 2833496, 22578199); TG(20:0/18:0/24:0) (PMID 2833496, 22578199); TG(20:0/18:0/14:1(9Z)) (PMID 2833496, 22578199); TG(20:0/18:0/16:1(9Z)) (PMID 2833496, 22578199); TG(20:0/18:0/18:1(11Z)) (PMID 2833496, 22578199); TG(20:0/18:0/18:1(9Z)) (PMID 2833496, 22578199); TG(20:0/18:0/20:1(11Z)) (PMID 2833496, 22578199); TG(20:0/18:0/20:3(5Z,8Z,11Z)) (PMID 2833496, 22578199); TG(20:0/18:0/22:1(13Z)) (PMID 2833496, 22578199); TG(20:0/18:0/24:1(15Z)) (PMID 2833496, 22578199); TG(20:0/18:0/18:2(9Z,12Z)) (PMID 2833496, 22578199); TG(20:0/18:0/18:3(6Z,9Z,12Z)) (PMID 2833496, 22578199); TG(20:0/18:0/20:2n6) (PMID 2833496, 22578199); TG(20:0/18:0/20:3n6) (PMID 2833496, 22578199); TG(20:0/18:0/20:4(5Z,8Z,11Z,14Z)) (PMID 2833496, 22578199); TG(20:0/18:0/22:2(13Z,16Z)) (PMID 2833496, 22578199); TG(20:0/18:0/22:4(7Z,10Z,13Z,16Z)) (PMID 2833496, 22578199); TG(20:0/18:0/22:5(4Z,7Z,10Z,13Z,16Z)) (PMID 2833496, 22578199); TG(20:0/18:0/18:3(9Z,12Z,15Z)) (PMID 2833496, 22578199); TG(20:0/18:0/18:4(6Z,9Z,12Z,15Z)) (PMID 2833496, 22578199); TG(20:0/18:0/20:4(8Z,11Z,14Z,17Z)) (PMID 2833496, 22578199); TG(20:0/18:0/20:5(5Z,8Z,11Z,14Z,17Z)) (PMID 2833496, 22578199); TG(20:0/18:0/22:5(7Z,10Z,13Z,16Z,19Z)) (PMID 2833496, 22578199); TG(20:0/18:0/22:6(4Z,7Z,10Z,13Z,16Z,19Z)) (PMID 2833496, 22578199); TG(20:0/18:0/O-18:0) (PMID 2833496, 22578199); TG(20:0/20:0/20:0) (PMID 2833496, 22578199); TG(20:0/20:0/22:0) (PMID 2833496, 22578199); TG(20:0/20:0/24:0) (PMID 2833496, 22578199); TG(20:0/20:0/14:1(9Z)) (PMID 2833496, 22578199); TG(20:0/20:0/16:1(9Z)) (PMID 2833496, 22578199); TG(20:0/20:0/18:1(11Z)) (PMID 2833496, 22578199); TG(20:0/20:0/18:1(9Z)) (PMID 2833496, 22578199); TG(20:0/20:0/20:3(5Z,8Z,11Z)) (PMID 2833496, 22578199); TG(20:0/20:0/22:1(13Z)) (PMID 2833496, 22578199); TG(20:0/20:0/24:1(15Z)) (PMID 2833496, 22578199); TG(20:0/20:0/18:2(9Z,12Z)) (PMID 2833496, 22578199); TG(20:0/20:0/18:3(6Z,9Z,12Z)) (PMID 2833496, 22578199); TG(20:0/20:0/20:2n6) (PMID 2833496, 22578199); TG(20:0/20:0/20:3n6) (PMID 2833496, 22578199); TG(20:0/20:0/22:2(13Z,16Z)) (PMID 2833496, 22578199); TG(20:0/20:0/22:4(7Z,10Z,13Z,16Z)) (PMID 2833496, 22578199); TG(20:0/20:0/22:5(4Z,7Z,10Z,13Z,16Z)) (PMID 2833496, 22578199); TG(20:0/20:0/18:3(9Z,12Z,15Z)) (PMID 2833496, 22578199); TG(20:0/20:0/18:4(6Z,9Z,12Z,15Z)) (PMID 2833496, 22578199); TG(20:0/20:0/20:4(8Z,11Z,14Z,17Z)) (PMID 2833496, 22578199); TG(20:0/20:0/20:5(5Z,8Z,11Z,14Z,17Z)) (PMID 2833496, 22578199); TG(20:0/20:0/22:5(7Z,10Z,13Z,16Z,19Z)) (PMID 2833496, 22578199); TG(20:0/20:0/22:6(4Z,7Z,10Z,13Z,16Z,19Z)) (PMID 2833496, 22578199); TG(20:0/20:0/O-18:0) (PMID 2833496, 22578199); TG(20:0/22:0/20:0) (PMID 2833496, 22578199); TG(20:0/22:0/22:0) (PMID 2833496, 22578199); TG(20:0/22:0/24:0) (PMID 2833496, 22578199); TG(20:0/22:0/14:1(9Z)) (PMID 2833496, 22578199); TG(20:0/22:0/16:1(9Z)) (PMID 2833496, 22578199); TG(20:0/22:0/18:1(11Z)) (PMID 2833496, 22578199); TG(20:0/22:0/18:1(9Z)) (PMID 2833496, 22578199); TG(20:0/22:0/20:1(11Z)) (PMID 2833496, 22578199); TG(20:0/22:0/20:3(5Z,8Z,11Z)) (PMID 2833496, 22578199); TG(20:0/22:0/22:1(13Z)) (PMID 2833496, 22578199); TG(20:0/22:0/24:1(15Z)) (PMID 2833496, 22578199); TG(20:0/22:0/18:2(9Z,12Z)) (PMID 2833496, 22578199); TG(20:0/22:0/18:3(6Z,9Z,12Z)) (PMID 2833496, 22578199); TG(20:0/22:0/20:2n6) (PMID 2833496, 22578199); TG(20:0/22:0/20:3n6) (PMID 2833496, 22578199); TG(20:0/22:0/20:4(5Z,8Z,11Z,14Z)) (PMID 2833496, 22578199); TG(20:0/22:0/22:2(13Z,16Z)) (PMID 2833496, 22578199); TG(20:0/22:0/22:4(7Z,10Z,13Z,16Z)) (PMID 2833496, 22578199); TG(20:0/22:0/22:5(4Z,7Z,10Z,13Z,16Z)) (PMID 2833496, 22578199); TG(20:0/22:0/18:3(9Z,12Z,15Z)) (PMID 2833496, 22578199); TG(20:0/22:0/18:4(6Z,9Z,12Z,15Z)) (PMID 2833496, 22578199); TG(20:0/22:0/20:4(8Z,11Z,14Z,17Z)) (PMID 2833496, 22578199); TG(20:0/22:0/20:5(5Z,8Z,11Z,14Z,17Z)) (PMID 2833496, 22578199); TG(20:0/22:0/22:5(7Z,10Z,13Z,16Z,19Z)) (PMID 2833496, 22578199); TG(20:0/22:0/22:6(4Z,7Z,10Z,13Z,16Z,19Z)) (PMID 2833496, 22578199); TG(20:0/22:0/O-18:0) (PMID 2833496, 22578199); TG(20:0/24:0/20:0) (PMID 2833496, 22578199); TG(20:0/24:0/22:0) (PMID 2833496, 22578199); TG(20:0/24:0/24:0) (PMID 2833496, 22578199); TG(20:0/24:0/14:1(9Z)) (PMID 2833496, 22578199); TG(20:0/24:0/16:1(9Z)) (PMID 2833496, 22578199); TG(20:0/24:0/18:1(11Z)) (PMID 2833496, 22578199); TG(20:0/24:0/18:1(9Z)) (PMID 2833496, 22578199); TG(20:0/24:0/20:1(11Z)) (PMID 2833496, 22578199); TG(20:0/24:0/20:3(5Z,8Z,11Z)) (PMID 2833496, 22578199); TG(20:0/24:0/22:1(13Z)) (PMID 2833496, 22578199); TG(20:0/24:0/24:1(15Z)) (PMID 2833496, 22578199); TG(20:0/24:0/18:2(9Z,12Z)) (PMID 2833496, 22578199); TG(20:0/24:0/18:3(6Z,9Z,12Z)) (PMID 2833496, 22578199); TG(20:0/24:0/20:2n6) (PMID 2833496, 22578199); TG(20:0/24:0/20:3n6) (PMID 2833496, 22578199); TG(20:0/24:0/20:4(5Z,8Z,11Z,14Z)) (PMID 2833496, 22578199); TG(20:0/24:0/22:2(13Z,16Z)) (PMID 2833496, 22578199); TG(20:0/24:0/22:4(7Z,10Z,13Z,16Z)) (PMID 2833496, 22578199); TG(20:0/24:0/22:5(4Z,7Z,10Z,13Z,16Z)) (PMID 2833496, 22578199); TG(20:0/24:0/18:3(9Z,12Z,15Z)) (PMID 2833496, 22578199); TG(20:0/24:0/18:4(6Z,9Z,12Z,15Z)) (PMID 2833496, 22578199); TG(20:0/24:0/20:4(8Z,11Z,14Z,17Z)) (PMID 2833496, 22578199); TG(20:0/24:0/20:5(5Z,8Z,11Z,14Z,17Z)) (PMID 2833496, 22578199); TG(20:0/24:0/22:5(7Z,10Z,13Z,16Z,19Z)) (PMID 2833496, 22578199); TG(20:0/24:0/22:6(4Z,7Z,10Z,13Z,16Z,19Z)) (PMID 2833496, 22578199); TG(20:0/24:0/O-18:0) (PMID 2833496, 22578199); TG(20:0/14:1(9Z)/20:0) (PMID 2833496, 22578199); TG(20:0/14:1(9Z)/22:0) (PMID 2833496, 22578199); TG(20:0/14:1(9Z)/24:0) (PMID 2833496, 22578199); TG(20:0/14:1(9Z)/14:1(9Z)) (PMID 2833496, 22578199); TG(20:0/14:1(9Z)/16:1(9Z)) (PMID 2833496, 22578199); TG(20:0/14:1(9Z)/18:1(11Z)) (PMID 2833496, 22578199); TG(20:0/14:1(9Z)/18:1(9Z)) (PMID 2833496, 22578199); TG(20:0/14:1(9Z)/20:1(11Z)) (PMID 2833496, 22578199); TG(20:0/14:1(9Z)/20:3(5Z,8Z,11Z)) (PMID 2833496, 22578199); TG(20:0/14:1(9Z)/22:1(13Z)) (PMID 2833496, 22578199); TG(20:0/14:1(9Z)/24:1(15Z)) (PMID 2833496, 22578199); TG(20:0/14:1(9Z)/18:2(9Z,12Z)) (PMID 2833496, 22578199); TG(20:0/14:1(9Z)/18:3(6Z,9Z,12Z)) (PMID 2833496, 22578199); TG(20:0/14:1(9Z)/20:2n6) (PMID 2833496, 22578199); TG(20:0/14:1(9Z)/20:3n6) (PMID 2833496, 22578199); TG(20:0/14:1(9Z)/20:4(5Z,8Z,11Z,14Z)) (PMID 2833496, 22578199); TG(20:0/14:1(9Z)/22:2(13Z,16Z)) (PMID 2833496, 22578199); TG(20:0/14:1(9Z)/22:4(7Z,10Z,13Z,16Z)) (PMID 2833496, 22578199); TG(20:0/14:1(9Z)/22:5(4Z,7Z,10Z,13Z,16Z)) (PMID 2833496, 22578199); TG(20:0/14:1(9Z)/18:3(9Z,12Z,15Z)) (PMID 2833496, 22578199); TG(20:0/14:1(9Z)/18:4(6Z,9Z,12Z,15Z)) (PMID 2833496, 22578199); TG(20:0/14:1(9Z)/20:4(8Z,11Z,14Z,17Z)) (PMID 2833496, 22578199); TG(20:0/14:1(9Z)/20:5(5Z,8Z,11Z,14Z,17Z)) (PMID 2833496, 22578199); TG(20:0/14:1(9Z)/22:5(7Z,10Z,13Z,16Z,19Z)) (PMID 2833496, 22578199); TG(20:0/14:1(9Z)/22:6(4Z,7Z,10Z,13Z,16Z,19Z)) (PMID 2833496, 22578199); TG(20:0/14:1(9Z)/O-18:0) (PMID 2833496, 22578199); TG(20:0/16:1(9Z)/20:0) (PMID 2833496, 22578199); TG(20:0/16:1(9Z)/22:0) (PMID 2833496, 22578199); TG(20:0/16:1(9Z)/24:0) (PMID 2833496, 22578199); TG(20:0/16:1(9Z)/14:1(9Z)) (PMID 2833496, 22578199); TG(20:0/16:1(9Z)/16:1(9Z)) (PMID 2833496, 22578199); TG(20:0/16:1(9Z)/18:1(11Z)) (PMID 2833496, 22578199); TG(20:0/16:1(9Z)/18:1(9Z)) (PMID 2833496, 22578199); TG(20:0/16:1(9Z)/20:1(11Z)) (PMID 2833496, 22578199); TG(20:0/16:1(9Z)/20:3(5Z,8Z,11Z)) (PMID 2833496, 22578199); TG(20:0/16:1(9Z)/22:1(13Z)) (PMID 2833496, 22578199); TG(20:0/16:1(9Z)/24:1(15Z)) (PMID 2833496, 22578199); TG(20:0/16:1(9Z)/18:2(9Z,12Z)) (PMID 2833496, 22578199); TG(20:0/16:1(9Z)/18:3(6Z,9Z,12Z)) (PMID 2833496, 22578199); TG(20:0/16:1(9Z)/20:2n6) (PMID 2833496, 22578199); TG(20:0/16:1(9Z)/20:3n6) (PMID 2833496, 22578199); TG(20:0/16:1(9Z)/20:4(5Z,8Z,11Z,14Z)) (PMID 2833496, 22578199); TG(20:0/16:1(9Z)/22:2(13Z,16Z)) (PMID 2833496, 22578199); TG(20:0/16:1(9Z)/22:4(7Z,10Z,13Z,16Z)) (PMID 2833496, 22578199); TG(20:0/16:1(9Z)/22:5(4Z,7Z,10Z,13Z,16Z)) (PMID 2833496, 22578199); TG(20:0/16:1(9Z)/18:3(9Z,12Z,15Z)) (PMID 2833496, 22578199); TG(20:0/16:1(9Z)/18:4(6Z,9Z,12Z,15Z)) (PMID 2833496, 22578199); TG(20:0/16:1(9Z)/20:4(8Z,11Z,14Z,17Z)) (PMID 2833496, 22578199); TG(20:0/16:1(9Z)/20:5(5Z,8Z,11Z,14Z,17Z)) (PMID 2833496, 22578199); TG(20:0/16:1(9Z)/22:5(7Z,10Z,13Z,16Z,19Z)) (PMID 2833496, 22578199); TG(20:0/16:1(9Z)/22:6(4Z,7Z,10Z,13Z,16Z,19Z)) (PMID 2833496, 22578199); TG(20:0/16:1(9Z)/O-18:0) (PMID 2833496, 22578199); TG(20:0/18:1(11Z)/20:0) (PMID 2833496, 22578199); TG(20:0/18:1(11Z)/22:0) (PMID 2833496, 22578199); TG(20:0/18:1(11Z)/24:0) (PMID 2833496, 22578199); TG(20:0/18:1(11Z)/14:1(9Z)) (PMID 2833496, 22578199); TG(20:0/18:1(11Z)/16:1(9Z)) (PMID 2833496, 22578199); TG(20:0/18:1(11Z)/18:1(11Z)) (PMID 2833496, 22578199); TG(20:0/18:1(11Z)/18:1(9Z)) (PMID 2833496, 22578199); TG(20:0/18:1(11Z)/20:1(11Z)) (PMID 2833496, 22578199); TG(20:0/18:1(11Z)/20:3(5Z,8Z,11Z)) (PMID 2833496, 22578199); TG(20:0/18:1(11Z)/22:1(13Z)) (PMID 2833496, 22578199); TG(20:0/18:1(11Z)/24:1(15Z)) (PMID 2833496, 22578199); TG(20:0/18:1(11Z)/18:2(9Z,12Z)) (PMID 2833496, 22578199); TG(20:0/18:1(11Z)/18:3(6Z,9Z,12Z)) (PMID 2833496, 22578199); TG(20:0/18:1(11Z)/20:2n6) (PMID 2833496, 22578199); TG(20:0/18:1(11Z)/20:3n6) (PMID 2833496, 22578199); TG(20:0/18:1(11Z)/20:4(5Z,8Z,11Z,14Z)) (PMID 2833496, 22578199); TG(20:0/18:1(11Z)/22:2(13Z,16Z)) (PMID 2833496, 22578199); TG(20:0/18:1(11Z)/22:4(7Z,10Z,13Z,16Z)) (PMID 2833496, 22578199); TG(20:0/18:1(11Z)/22:5(4Z,7Z,10Z,13Z,16Z)) (PMID 2833496, 22578199); TG(20:0/18:1(11Z)/18:3(9Z,12Z,15Z)) (PMID 2833496, 22578199); TG(20:0/18:1(11Z)/18:4(6Z,9Z,12Z,15Z)) (PMID 2833496, 22578199); TG(20:0/18:1(11Z)/20:4(8Z,11Z,14Z,17Z)) (PMID 2833496, 22578199); TG(20:0/18:1(11Z)/20:5(5Z,8Z,11Z,14Z,17Z)) (PMID 2833496, 22578199); TG(20:0/18:1(11Z)/22:5(7Z,10Z,13Z,16Z,19Z)) (PMID 2833496, 22578199); TG(20:0/18:1(11Z)/22:6(4Z,7Z,10Z,13Z,16Z,19Z)) (PMID 2833496, 22578199); TG(20:0/18:1(11Z)/O-18:0) (PMID 2833496, 22578199); TG(20:0/18:1(9Z)/20:0) (PMID 2833496, 22578199); TG(20:0/18:1(9Z)/22:0) (PMID 2833496, 22578199); TG(20:0/18:1(9Z)/24:0) (PMID 2833496, 22578199); TG(20:0/18:1(9Z)/14:1(9Z)) (PMID 2833496, 22578199); TG(20:0/18:1(9Z)/16:1(9Z)) (PMID 2833496, 22578199); TG(20:0/18:1(9Z)/18:1(11Z)) (PMID 2833496, 22578199); TG(20:0/18:1(9Z)/18:1(9Z)) (PMID 2833496, 22578199); TG(20:0/18:1(9Z)/20:1(11Z)) (PMID 2833496, 22578199); TG(20:0/18:1(9Z)/20:3(5Z,8Z,11Z)) (PMID 2833496, 22578199); TG(20:0/18:1(9Z)/22:1(13Z)) (PMID 2833496, 22578199); TG(20:0/18:1(9Z)/24:1(15Z)) (PMID 2833496, 22578199); TG(20:0/18:1(9Z)/18:2(9Z,12Z)) (PMID 2833496, 22578199); TG(20:0/18:1(9Z)/18:3(6Z,9Z,12Z)) (PMID 2833496, 22578199); TG(20:0/18:1(9Z)/20:2n6) (PMID 2833496, 22578199); TG(20:0/18:1(9Z)/20:3n6) (PMID 2833496, 22578199); TG(20:0/18:1(9Z)/20:4(5Z,8Z,11Z,14Z)) (PMID 2833496, 22578199); TG(20:0/18:1(9Z)/22:2(13Z,16Z)) (PMID 2833496, 22578199); TG(20:0/18:1(9Z)/22:4(7Z,10Z,13Z,16Z)) (PMID 2833496, 22578199); TG(20:0/18:1(9Z)/22:5(4Z,7Z,10Z,13Z,16Z)) (PMID 2833496, 22578199); TG(20:0/18:1(9Z)/18:3(9Z,12Z,15Z)) (PMID 2833496, 22578199); TG(20:0/18:1(9Z)/18:4(6Z,9Z,12Z,15Z)) (PMID 2833496, 22578199); TG(20:0/18:1(9Z)/20:4(8Z,11Z,14Z,17Z)) (PMID 2833496, 22578199); TG(20:0/18:1(9Z)/20:5(5Z,8Z,11Z,14Z,17Z)) (PMID 2833496, 22578199); TG(20:0/18:1(9Z)/22:5(7Z,10Z,13Z,16Z,19Z)) (PMID 2833496, 22578199); TG(20:0/18:1(9Z)/22:6(4Z,7Z,10Z,13Z,16Z,19Z)) (PMID 2833496, 22578199); TG(20:0/18:1(9Z)/O-18:0) (PMID 2833496, 22578199); TG(20:0/20:1(11Z)/20:0) (PMID 2833496, 22578199); TG(20:0/20:1(11Z)/22:0) (PMID 2833496, 22578199); TG(20:0/20:1(11Z)/24:0) (PMID 2833496, 22578199); TG(20:0/20:1(11Z)/14:1(9Z)) (PMID 2833496, 22578199); TG(20:0/20:1(11Z)/16:1(9Z)) (PMID 2833496, 22578199); TG(20:0/20:1(11Z)/18:1(11Z)) (PMID 2833496, 22578199); TG(20:0/20:1(11Z)/18:1(9Z)) (PMID 2833496, 22578199); TG(20:0/20:1(11Z)/20:3(5Z,8Z,11Z)) (PMID 2833496, 22578199); TG(20:0/20:1(11Z)/22:1(13Z)) (PMID 2833496, 22578199); TG(20:0/20:1(11Z)/24:1(15Z)) (PMID 2833496, 22578199); TG(20:0/20:1(11Z)/18:2(9Z,12Z)) (PMID 2833496, 22578199); TG(20:0/20:1(11Z)/18:3(6Z,9Z,12Z)) (PMID 2833496, 22578199); TG(20:0/20:1(11Z)/20:2n6) (PMID 2833496, 22578199); TG(20:0/20:1(11Z)/20:3n6) (PMID 2833496, 22578199); TG(20:0/20:1(11Z)/22:2(13Z,16Z)) (PMID 2833496, 22578199); TG(20:0/20:1(11Z)/22:4(7Z,10Z,13Z,16Z)) (PMID 2833496, 22578199); TG(20:0/20:1(11Z)/22:5(4Z,7Z,10Z,13Z,16Z)) (PMID 2833496, 22578199); TG(20:0/20:1(11Z)/18:3(9Z,12Z,15Z)) (PMID 2833496, 22578199); TG(20:0/20:1(11Z)/18:4(6Z,9Z,12Z,15Z)) (PMID 2833496, 22578199); TG(20:0/20:1(11Z)/20:4(8Z,11Z,14Z,17Z)) (PMID 2833496, 22578199); TG(20:0/20:1(11Z)/20:5(5Z,8Z,11Z,14Z,17Z)) (PMID 2833496, 22578199); TG(20:0/20:1(11Z)/22:5(7Z,10Z,13Z,16Z,19Z)) (PMID 2833496, 22578199); TG(20:0/20:1(11Z)/22:6(4Z,7Z,10Z,13Z,16Z,19Z)) (PMID 2833496, 22578199); TG(20:0/20:1(11Z)/O-18:0) (PMID 2833496, 22578199); TG(20:0/20:3(5Z,8Z,11Z)/20:0) (PMID 2833496, 22578199); TG(20:0/20:3(5Z,8Z,11Z)/22:0) (PMID 2833496, 22578199); TG(20:0/20:3(5Z,8Z,11Z)/24:0) (PMID 2833496, 22578199); TG(20:0/20:3(5Z,8Z,11Z)/14:1(9Z)) (PMID 2833496, 22578199); TG(20:0/20:3(5Z,8Z,11Z)/16:1(9Z)) (PMID 2833496, 22578199); TG(20:0/20:3(5Z,8Z,11Z)/18:1(11Z)) (PMID 2833496, 22578199); TG(20:0/20:3(5Z,8Z,11Z)/18:1(9Z)) (PMID 2833496, 22578199); TG(20:0/20:3(5Z,8Z,11Z)/20:1(11Z)) (PMID 2833496, 22578199); TG(20:0/20:3(5Z,8Z,11Z)/20:3(5Z,8Z,11Z)) (PMID 2833496, 22578199); TG(20:0/20:3(5Z,8Z,11Z)/22:1(13Z)) (PMID 2833496, 22578199); TG(20:0/20:3(5Z,8Z,11Z)/24:1(15Z)) (PMID 2833496, 22578199); TG(20:0/20:3(5Z,8Z,11Z)/18:2(9Z,12Z)) (PMID 2833496, 22578199); TG(20:0/20:3(5Z,8Z,11Z)/18:3(6Z,9Z,12Z)) (PMID 2833496, 22578199); TG(20:0/20:3(5Z,8Z,11Z)/20:2n6) (PMID 2833496, 22578199); TG(20:0/20:3(5Z,8Z,11Z)/20:3n6) (PMID 2833496, 22578199); TG(20:0/20:3(5Z,8Z,11Z)/20:4(5Z,8Z,11Z,14Z)) (PMID 2833496, 22578199); TG(20:0/20:3(5Z,8Z,11Z)/22:2(13Z,16Z)) (PMID 2833496, 22578199); TG(20:0/20:3(5Z,8Z,11Z)/22:4(7Z,10Z,13Z,16Z)) (PMID 2833496, 22578199); TG(20:0/20:3(5Z,8Z,11Z)/22:5(4Z,7Z,10Z,13Z,16Z)) (PMID 2833496, 22578199); TG(20:0/20:3(5Z,8Z,11Z)/18:3(9Z,12Z,15Z)) (PMID 2833496, 22578199); TG(20:0/20:3(5Z,8Z,11Z)/18:4(6Z,9Z,12Z,15Z)) (PMID 2833496, 22578199); TG(20:0/20:3(5Z,8Z,11Z)/20:4(8Z,11Z,14Z,17Z)) (PMID 2833496, 22578199); TG(20:0/20:3(5Z,8Z,11Z)/20:5(5Z,8Z,11Z,14Z,17Z)) (PMID 2833496, 22578199); TG(20:0/20:3(5Z,8Z,11Z)/22:5(7Z,10Z,13Z,16Z,19Z)) (PMID 2833496, 22578199); TG(20:0/20:3(5Z,8Z,11Z)/22:6(4Z,7Z,10Z,13Z,16Z,19Z)) (PMID 2833496, 22578199); TG(20:0/20:3(5Z,8Z,11Z)/O-18:0) (PMID 2833496, 22578199); TG(20:0/22:1(13Z)/20:0) (PMID 2833496, 22578199); TG(20:0/22:1(13Z)/22:0) (PMID 2833496, 22578199); TG(20:0/22:1(13Z)/24:0) (PMID 2833496, 22578199); TG(20:0/22:1(13Z)/14:1(9Z)) (PMID 2833496, 22578199); TG(20:0/22:1(13Z)/16:1(9Z)) (PMID 2833496, 22578199); TG(20:0/22:1(13Z)/18:1(11Z)) (PMID 2833496, 22578199); TG(20:0/22:1(13Z)/18:1(9Z)) (PMID 2833496, 22578199); TG(20:0/22:1(13Z)/20:1(11Z)) (PMID 2833496, 22578199); TG(20:0/22:1(13Z)/20:3(5Z,8Z,11Z)) (PMID 2833496, 22578199); TG(20:0/22:1(13Z)/22:1(13Z)) (PMID 2833496, 22578199); TG(20:0/22:1(13Z)/24:1(15Z)) (PMID 2833496, 22578199); TG(20:0/22:1(13Z)/18:2(9Z,12Z)) (PMID 2833496, 22578199); TG(20:0/22:1(13Z)/18:3(6Z,9Z,12Z)) (PMID 2833496, 22578199); TG(20:0/22:1(13Z)/20:2n6) (PMID 2833496, 22578199); TG(20:0/22:1(13Z)/20:3n6) (PMID 2833496, 22578199); TG(20:0/22:1(13Z)/20:4(5Z,8Z,11Z,14Z)) (PMID 2833496, 22578199); TG(20:0/22:1(13Z)/22:2(13Z,16Z)) (PMID 2833496, 22578199); TG(20:0/22:1(13Z)/22:4(7Z,10Z,13Z,16Z)) (PMID 2833496, 22578199); TG(20:0/22:1(13Z)/22:5(4Z,7Z,10Z,13Z,16Z)) (PMID 2833496, 22578199); TG(20:0/22:1(13Z)/18:3(9Z,12Z,15Z)) (PMID 2833496, 22578199); TG(20:0/22:1(13Z)/18:4(6Z,9Z,12Z,15Z)) (PMID 2833496, 22578199); TG(20:0/22:1(13Z)/20:4(8Z,11Z,14Z,17Z)) (PMID 2833496, 22578199); TG(20:0/22:1(13Z)/20:5(5Z,8Z,11Z,14Z,17Z)) (PMID 2833496, 22578199); TG(20:0/22:1(13Z)/22:5(7Z,10Z,13Z,16Z,19Z)) (PMID 2833496, 22578199); TG(20:0/22:1(13Z)/22:6(4Z,7Z,10Z,13Z,16Z,19Z)) (PMID 2833496, 22578199); TG(20:0/22:1(13Z)/O-18:0) (PMID 2833496, 22578199); TG(20:0/24:1(15Z)/20:0) (PMID 2833496, 22578199); TG(20:0/24:1(15Z)/22:0) (PMID 2833496, 22578199); TG(20:0/24:1(15Z)/24:0) (PMID 2833496, 22578199); TG(20:0/24:1(15Z)/14:1(9Z)) (PMID 2833496, 22578199); TG(20:0/24:1(15Z)/16:1(9Z)) (PMID 2833496, 22578199); TG(20:0/24:1(15Z)/18:1(11Z)) (PMID 2833496, 22578199); TG(20:0/24:1(15Z)/18:1(9Z)) (PMID 2833496, 22578199); TG(20:0/24:1(15Z)/20:1(11Z)) (PMID 2833496, 22578199); TG(20:0/24:1(15Z)/20:3(5Z,8Z,11Z)) (PMID 2833496, 22578199); TG(20:0/24:1(15Z)/22:1(13Z)) (PMID 2833496, 22578199); TG(20:0/24:1(15Z)/24:1(15Z)) (PMID 2833496, 22578199); TG(20:0/24:1(15Z)/18:2(9Z,12Z)) (PMID 2833496, 22578199); TG(20:0/24:1(15Z)/18:3(6Z,9Z,12Z)) (PMID 2833496, 22578199); TG(20:0/24:1(15Z)/20:2n6) (PMID 2833496, 22578199); TG(20:0/24:1(15Z)/20:3n6) (PMID 2833496, 22578199); TG(20:0/24:1(15Z)/20:4(5Z,8Z,11Z,14Z)) (PMID 2833496, 22578199); TG(20:0/24:1(15Z)/22:2(13Z,16Z)) (PMID 2833496, 22578199); TG(20:0/24:1(15Z)/22:4(7Z,10Z,13Z,16Z)) (PMID 2833496, 22578199); TG(20:0/24:1(15Z)/22:5(4Z,7Z,10Z,13Z,16Z)) (PMID 2833496, 22578199); TG(20:0/24:1(15Z)/18:3(9Z,12Z,15Z)) (PMID 2833496, 22578199); TG(20:0/24:1(15Z)/18:4(6Z,9Z,12Z,15Z)) (PMID 2833496, 22578199); TG(20:0/24:1(15Z)/20:4(8Z,11Z,14Z,17Z)) (PMID 2833496, 22578199); TG(20:0/24:1(15Z)/20:5(5Z,8Z,11Z,14Z,17Z)) (PMID 2833496, 22578199); TG(20:0/24:1(15Z)/22:5(7Z,10Z,13Z,16Z,19Z)) (PMID 2833496, 22578199); TG(20:0/24:1(15Z)/22:6(4Z,7Z,10Z,13Z,16Z,19Z)) (PMID 2833496, 22578199); TG(20:0/24:1(15Z)/O-18:0) (PMID 2833496, 22578199); TG(20:0/18:2(9Z,12Z)/20:0) (PMID 2833496, 22578199); TG(20:0/18:2(9Z,12Z)/22:0) (PMID 2833496, 22578199); TG(20:0/18:2(9Z,12Z)/24:0) (PMID 2833496, 22578199); TG(20:0/18:2(9Z,12Z)/14:1(9Z)) (PMID 2833496, 22578199); TG(20:0/18:2(9Z,12Z)/16:1(9Z)) (PMID 2833496, 22578199); TG(20:0/18:2(9Z,12Z)/18:1(11Z)) (PMID 2833496, 22578199); TG(20:0/18:2(9Z,12Z)/18:1(9Z)) (PMID 2833496, 22578199); TG(20:0/18:2(9Z,12Z)/20:1(11Z)) (PMID 2833496, 22578199); TG(20:0/18:2(9Z,12Z)/20:3(5Z,8Z,11Z)) (PMID 2833496, 22578199); TG(20:0/18:2(9Z,12Z)/22:1(13Z)) (PMID 2833496, 22578199); TG(20:0/18:2(9Z,12Z)/24:1(15Z)) (PMID 2833496, 22578199); TG(20:0/18:2(9Z,12Z)/18:2(9Z,12Z)) (PMID 2833496, 22578199); TG(20:0/18:2(9Z,12Z)/18:3(6Z,9Z,12Z)) (PMID 2833496, 22578199); TG(20:0/18:2(9Z,12Z)/20:2n6) (PMID 2833496, 22578199); TG(20:0/18:2(9Z,12Z)/20:3n6) (PMID 2833496, 22578199); TG(20:0/18:2(9Z,12Z)/20:4(5Z,8Z,11Z,14Z)) (PMID 2833496, 22578199); TG(20:0/18:2(9Z,12Z)/22:2(13Z,16Z)) (PMID 2833496, 22578199); TG(20:0/18:2(9Z,12Z)/22:4(7Z,10Z,13Z,16Z)) (PMID 2833496, 22578199); TG(20:0/18:2(9Z,12Z)/22:5(4Z,7Z,10Z,13Z,16Z)) (PMID 2833496, 22578199); TG(20:0/18:2(9Z,12Z)/18:3(9Z,12Z,15Z)) (PMID 2833496, 22578199); TG(20:0/18:2(9Z,12Z)/18:4(6Z,9Z,12Z,15Z)) (PMID 2833496, 22578199); TG(20:0/18:2(9Z,12Z)/20:4(8Z,11Z,14Z,17Z)) (PMID 2833496, 22578199); TG(20:0/18:2(9Z,12Z)/20:5(5Z,8Z,11Z,14Z,17Z)) (PMID 2833496, 22578199); TG(20:0/18:2(9Z,12Z)/22:5(7Z,10Z,13Z,16Z,19Z)) (PMID 2833496, 22578199); TG(20:0/18:2(9Z,12Z)/22:6(4Z,7Z,10Z,13Z,16Z,19Z)) (PMID 2833496, 22578199); TG(20:0/18:2(9Z,12Z)/O-18:0) (PMID 2833496, 22578199); TG(20:0/18:3(6Z,9Z,12Z)/20:0) (PMID 2833496, 22578199); TG(20:0/18:3(6Z,9Z,12Z)/22:0) (PMID 2833496, 22578199); TG(20:0/18:3(6Z,9Z,12Z)/24:0) (PMID 2833496, 22578199); TG(20:0/18:3(6Z,9Z,12Z)/14:1(9Z)) (PMID 2833496, 22578199); TG(20:0/18:3(6Z,9Z,12Z)/16:1(9Z)) (PMID 2833496, 22578199); TG(20:0/18:3(6Z,9Z,12Z)/18:1(11Z)) (PMID 2833496, 22578199); TG(20:0/18:3(6Z,9Z,12Z)/18:1(9Z)) (PMID 2833496, 22578199); TG(20:0/18:3(6Z,9Z,12Z)/20:1(11Z)) (PMID 2833496, 22578199); TG(20:0/18:3(6Z,9Z,12Z)/20:3(5Z,8Z,11Z)) (PMID 2833496, 22578199); TG(20:0/18:3(6Z,9Z,12Z)/22:1(13Z)) (PMID 2833496, 22578199); TG(20:0/18:3(6Z,9Z,12Z)/24:1(15Z)) (PMID 2833496, 22578199); TG(20:0/18:3(6Z,9Z,12Z)/18:2(9Z,12Z)) (PMID 2833496, 22578199); TG(20:0/18:3(6Z,9Z,12Z)/18:3(6Z,9Z,12Z)) (PMID 2833496, 22578199); TG(20:0/18:3(6Z,9Z,12Z)/20:2n6) (PMID 2833496, 22578199); TG(20:0/18:3(6Z,9Z,12Z)/20:3n6) (PMID 2833496, 22578199); TG(20:0/18:3(6Z,9Z,12Z)/20:4(5Z,8Z,11Z,14Z)) (PMID 2833496, 22578199); TG(20:0/18:3(6Z,9Z,12Z)/22:2(13Z,16Z)) (PMID 2833496, 22578199); TG(20:0/18:3(6Z,9Z,12Z)/22:4(7Z,10Z,13Z,16Z)) (PMID 2833496, 22578199); TG(20:0/18:3(6Z,9Z,12Z)/22:5(4Z,7Z,10Z,13Z,16Z)) (PMID 2833496, 22578199); TG(20:0/18:3(6Z,9Z,12Z)/18:3(9Z,12Z,15Z)) (PMID 2833496, 22578199); TG(20:0/18:3(6Z,9Z,12Z)/18:4(6Z,9Z,12Z,15Z)) (PMID 2833496, 22578199); TG(20:0/18:3(6Z,9Z,12Z)/20:4(8Z,11Z,14Z,17Z)) (PMID 2833496, 22578199); TG(20:0/18:3(6Z,9Z,12Z)/20:5(5Z,8Z,11Z,14Z,17Z)) (PMID 2833496, 22578199); TG(20:0/18:3(6Z,9Z,12Z)/22:5(7Z,10Z,13Z,16Z,19Z)) (PMID 2833496, 22578199); TG(20:0/18:3(6Z,9Z,12Z)/22:6(4Z,7Z,10Z,13Z,16Z,19Z)) (PMID 2833496, 22578199); TG(20:0/18:3(6Z,9Z,12Z)/O-18:0) (PMID 2833496, 22578199); TG(20:0/20:2n6/20:0) (PMID 2833496, 22578199); TG(20:0/20:2n6/22:0) (PMID 2833496, 22578199); TG(20:0/20:2n6/24:0) (PMID 2833496, 22578199); TG(20:0/20:2n6/14:1(9Z)) (PMID 2833496, 22578199); TG(20:0/20:2n6/16:1(9Z)) (PMID 2833496, 22578199); TG(20:0/20:2n6/18:1(11Z)) (PMID 2833496, 22578199); TG(20:0/20:2n6/18:1(9Z)) (PMID 2833496, 22578199); TG(20:0/20:2n6/20:1(11Z)) (PMID 2833496, 22578199); TG(20:0/20:2n6/20:3(5Z,8Z,11Z)) (PMID 2833496, 22578199); TG(20:0/20:2n6/22:1(13Z)) (PMID 2833496, 22578199); TG(20:0/20:2n6/24:1(15Z)) (PMID 2833496, 22578199); TG(20:0/20:2n6/18:2(9Z,12Z)) (PMID 2833496, 22578199); TG(20:0/20:2n6/18:3(6Z,9Z,12Z)) (PMID 2833496, 22578199); TG(20:0/20:2n6/20:2n6) (PMID 2833496, 22578199); TG(20:0/20:2n6/20:3n6) (PMID 2833496, 22578199); TG(20:0/20:2n6/20:4(5Z,8Z,11Z,14Z)) (PMID 2833496, 22578199); TG(20:0/20:2n6/22:2(13Z,16Z)) (PMID 2833496, 22578199); TG(20:0/20:2n6/22:4(7Z,10Z,13Z,16Z)) (PMID 2833496, 22578199); TG(20:0/20:2n6/22:5(4Z,7Z,10Z,13Z,16Z)) (PMID 2833496, 22578199); TG(20:0/20:2n6/18:3(9Z,12Z,15Z)) (PMID 2833496, 22578199); TG(20:0/20:2n6/18:4(6Z,9Z,12Z,15Z)) (PMID 2833496, 22578199); TG(20:0/20:2n6/20:4(8Z,11Z,14Z,17Z)) (PMID 2833496, 22578199); TG(20:0/20:2n6/20:5(5Z,8Z,11Z,14Z,17Z)) (PMID 2833496, 22578199); TG(20:0/20:2n6/22:5(7Z,10Z,13Z,16Z,19Z)) (PMID 2833496, 22578199); TG(20:0/20:2n6/22:6(4Z,7Z,10Z,13Z,16Z,19Z)) (PMID 2833496, 22578199); TG(20:0/20:2n6/O-18:0) (PMID 2833496, 22578199); TG(20:0/20:3n6/20:0) (PMID 2833496, 22578199); TG(20:0/20:3n6/22:0) (PMID 2833496, 22578199); TG(20:0/20:3n6/24:0) (PMID 2833496, 22578199); TG(20:0/20:3n6/14:1(9Z)) (PMID 2833496, 22578199)

Protein: Cholesteryl ester transfer protein (gene CETP, UniProt P11597, HMDBP01622, locus 16q21); also called Lipid transfer protein I (part 10 of 41)